Path2Models BMID000000140939: genome-scale metabolic model of Lactobacillus johnsonii (strain CNCM I-12250 / La1 / NCC 533)
Generated automatically from KEGG and MetaCyc with the SuBliMinaL Toolbox for the Path2Models project (PMID 24180668). The file also holds 945 placeholder transport steps without genes, one for each metabolite, which are not listed.

The model has 860 reactions, 1830 metabolites and 651 genes. Metabolites by compartment: intracellular 899, extracellular 898, biomass 33.
The model assigns no subsystems; reactions are grouped by the KEGG pathway of their KEGG reaction, so a group may be only a fragment of its pathway. Arrows are two-way because the pipeline did not curate directions.

Subsystems (reactions, genes):
- Reactions with no subsystem: 293, 181
- Purine metabolism: 67, 68
- Pyrimidine metabolism: 67, 65
- Glycolysis / Gluconeogenesis: 40, 60
- Amino sugar and nucleotide sugar metabolism: 32, 55
- Pyruvate metabolism: 30, 31
- Galactose metabolism: 30, 31
- Aminoacyl-tRNA biosynthesis: 26, 50
- One carbon pool by folate: 25, 15
- Pentose phosphate pathway: 24, 35
- Starch and sucrose metabolism: 22, 27
- Nicotinate and nicotinamide metabolism: 21, 12
- Fructose and mannose metabolism: 19, 36
- Alanine, aspartate and glutamate metabolism: 19, 33
- Methane metabolism: 18, 37
- Carbon fixation in photosynthetic organisms: 18, 27
- Glyoxylate and dicarboxylate metabolism: 18, 12
- Butanoate metabolism: 18, 12
- Carbon fixation pathways in prokaryotes: 15, 22
- Terpenoid backbone biosynthesis: 14, 19
- Peptidoglycan biosynthesis: 14, 19
- Glycerophospholipid metabolism: 14, 18
- Fatty acid biosynthesis: 13, 2
- Pantothenate and CoA biosynthesis: 13, 12
- Cysteine and methionine metabolism: 12, 12
- Valine, leucine and isoleucine biosynthesis: 12, 4
- Glycine, serine and threonine metabolism: 11, 22
- Citrate cycle (TCA cycle): 11, 11
- Arginine and proline metabolism: 9, 14
- Folate biosynthesis: 9, 4
- Glutathione metabolism: 6, 8
- Valine, leucine and isoleucine degradation: 6, 2
- Glycerolipid metabolism: 6, 9
- Selenocompound metabolism: 6, 6
- Streptomycin biosynthesis: 6, 10
- Thiamine metabolism: 6, 8
- Vitamin B6 metabolism: 6, 1
- Propanoate metabolism: 5, 7
- Cyanoamino acid metabolism: 5, 10
- Tyrosine metabolism: 5, 6
- D-Glutamine and D-glutamate metabolism: 5, 14
- Ubiquinone and other terpenoid-quinone biosynthesis: 4, 1
- Polyketide sugar unit biosynthesis: 4, 8
- Riboflavin metabolism: 4, 3
- Fatty acid degradation: 3, 4
- Synthesis and degradation of ketone bodies: 3, 2
- Benzoate degradation: 3, 4
- Nitrogen metabolism: 3, 4
- Lysine biosynthesis: 3, 6
- Phenylalanine metabolism: 3, 3
- D-Alanine metabolism: 3, 8
- Sphingolipid metabolism: 3, 4
- Polycyclic aromatic hydrocarbon degradation: 3, 1
- Chloroalkane and chloroalkene degradation: 3, 3
- Biotin metabolism: 3, 2
- Glucosinolate biosynthesis: 3, 0
- Pentose and glucuronate interconversions: 2, 4
- Biosynthesis of unsaturated fatty acids: 2, 1
- Lysine degradation: 2, 2
- C5-Branched dibasic acid metabolism: 2, 4
- Dioxin degradation: 2, 3
- Xylene degradation: 2, 3
- Taurine and hypotaurine metabolism: 2, 6
- Butirosin and neomycin biosynthesis: 2, 2
- Naphthalene degradation: 2, 2
- Aminobenzoate degradation: 2, 2
- Primary bile acid biosynthesis: 2, 3
- Retinol metabolism: 2, 1
- Inositol phosphate metabolism: 1, 2
- Fatty acid elongation: 1, 1
- Tryptophan metabolism: 1, 1
- Biosynthesis of vancomycin group antibiotics: 1, 2
- Porphyrin and chlorophyll metabolism: 1, 2
- Zeatin biosynthesis: 1, 1
- Biosynthesis of ansamycins: 1, 2
- Bisphenol degradation: 1, 1
- Phenylpropanoid biosynthesis: 1, 0
- Phenylalanine, tyrosine and tryptophan biosynthesis: 1, 1
- Tropane, piperidine and pyridine alkaloid biosynthesis: 1, 1

Biomass reaction BIOMASS_REACTION: glycine + L-tyrosine zwitterion + L-aspartate(1-) + L-lysinium(1+) + L-threonine zwitterion + L-isoleucine zwitterion + L-leucine zwitterion + L-valine zwitterion + L-argininium(1+) + L-asparagine zwitterion + glutamate(1-) + L-glutamine zwitterion + L-proline + L-histidine zwitterion + L-alanine zwitterion + L-serine + L-cysteine zwitterion + L-methionine zwitterion + L-phenylalanine + L-tryptophan zwitterion + AMP + GMP(3-) + CMP + UMP(2-) + dAMP + dGMP(2-) + dCMP(2-) + dTMP + glycogen + ATP => ADP + phosphate + biomass